Organism: Rattus norvegicus
Category: Metabolic
Propagated by homology from PW020234

Description
A triglyceride (TG, triacylglycerol, TAG, or triacylglyceride) is an ester derived from glycerol and three fatty acids. Triglycerides are the main constituents of body fat in humans and other animals, as well as vegetable fat. They are also present in the blood to enable the bidirectional transference of adipose fat and blood glucose from the liver, and are a major component of human skin oils. (Wikipedia) De novo biosynthesis of triglycerides is also known as the phosphatidic acid pathway, and it is mainly associated with the liver and adipose tissue. All membrane-localized enzymes are coloured dark green in the image. First, dihydroxyacetone phosphate (or glycerone phosphate) from glycolysis is used by the cytosolic enzyme glycerol-3-phosphate dehydrogenase [NAD(+)] to synthesize sn-glycerol 3-phosphate. Second, the mitochondrial outer membrane enzyme glycerol-3-phosphate acyltransferase esterifies an acyl-group to the sn-1 position of sn-glycerol 3-phosphate to form 1-acyl-sn-glycerol 3-phosphate (lysophosphatidic acid or LPA). The next three steps are localized to the endoplasmic reticulum membrane. The enzyme 1-acyl-sn-glycerol-3-phosphate acyltransferase converts LPA into phosphatidic acid (1,2-diacyl-sn-glycerol 3-phosphate) by esterifying an acyl-group to the sn-2 position of the glycerol backbone. Next, magnesium-dependent phosphatidate phosphatase catalyzes the conversion of phosphatidic acid into diacylglycerol. Last, the enzyme diacylglycerol O-acyltransferase synthesizes triacylglycerol from diacylglycerol and a fatty acyl-CoA.

Reactions among these elements
1. Dihydroxyacetone phosphate + NADH => Glycerol 3-phosphate + NAD; catalyst: Glycerol-3-phosphate dehydrogenase [NAD(+)], cytoplasmic
2. Eicosanoyl-CoA + Glycerol 3-phosphate => Coenzyme A + LysoPA(20:0/0:0); catalyst: Glycerol-3-phosphate acyltransferase (Gpat2)
3. LysoPA(20:0/0:0) + α-Linolenoyl-CoA => Coenzyme A + PA(20:0/18:3(9Z,12Z,15Z)); catalyst: 1-Acyl-sn-glycerol-3-phosphate acyltransferase
4. PA(20:0/18:3(9Z,12Z,15Z)) + Water => DG(20:0/18:3(9Z,12Z,15Z)/0:0) + Phosphate; catalyst: Phosphatidate phosphatase
5. DG(20:0/18:3(9Z,12Z,15Z)/0:0) + Eicosatetraenoyl-CoA => TG(20:0/18:3(9Z,12Z,15Z)/20:4(8Z,11Z,14Z,17Z)) + Coenzyme A; catalyst: Diacylglycerol O-acyltransferase

Proteins
Glycerol-3-phosphate dehydrogenase [NAD(+)], cytoplasmic (Gpd1, Q5I0F4)

Metabolites
Coenzyme A; DG(20:0/18:3(9Z,12Z,15Z)/0:0); Dihydroxyacetone phosphate; Eicosanoyl-CoA; Eicosatetraenoyl-CoA; Glycerol 3-phosphate; Hydrogen Ion; LysoPA(20:0/0:0); NAD; NADH; PA(20:0/18:3(9Z,12Z,15Z)); Phosphate; TG(20:0/18:3(9Z,12Z,15Z)/20:4(8Z,11Z,14Z,17Z)); Water; α-Linolenoyl-CoA

Pathway: De Novo Triacylglycerol Biosynthesis TG(20:0/18:3(9Z,12Z,15Z)/20:4(8Z,11Z,14Z,17Z)) (PW170919)